Aminobenzoate degradation in Serratia liquefaciens
Subsystem of Serratia_liquefaciens_S45_bc45__testmultiplegenomes_RAST_fbamodel_SEED_model (TheMEMOLab/SalmonMicrobialGenomeAtlas_SMGA), a genome-scale metabolic model of Serratia liquefaciens. It holds 3 reactions and 5 genes.
The model file names no subsystems; reactions are grouped by the subsystem or pathway that their identifiers have in BiGG, VMH, KEGG or MetaCyc, so a group may be only a fragment of its pathway.

1. vanillate:oxygen oxidoreductase (demethylating) (rxn03586_c0), EC 1.14.13.82
   NADH + O2 + H+ + Vanillate → H2O + NAD + Formaldehyde + Protocatechuate  (cytosol_0)
   Genes: Serratia_liquefaciens_S45_bc45__testmultiplegenomes.RAST.CDS.2820

2. Acylamide aminohydrolase (rxn03869_c0), EC 3.5.1.4
   H2O + Benzamide → NH3 + Benzoate  (cytosol_0)
   Genes: Serratia_liquefaciens_S45_bc45__testmultiplegenomes.RAST.CDS.5141 or Serratia_liquefaciens_S45_bc45__testmultiplegenomes.RAST.CDS.975

3. 4-Nitrophenyl phosphate phosphohydrolase (rxn02166_c0), EC 3.1.3.1, 3.1.3.2, 3.1.3.41
   H2O + 4-Nitrophenyl phosphate → Phosphate + PNP  (cytosol_0)
   Genes: Serratia_liquefaciens_S45_bc45__testmultiplegenomes.RAST.CDS.254 or Serratia_liquefaciens_S45_bc45__testmultiplegenomes.RAST.CDS.255